A KEGG organism pathway
Organism: Rhizobium grahamii (Prokaryotes > Bacteria > Alphaproteobacteria > Rhizobium)
The steps and any description are KEGG's general ones. This genome's genes are matched to them by orthology.

## Reaction sequence 1
(1) Nitrate => Nitrite. Nitrite + Acceptor + H2O <=> Nitrate + Reduced acceptor (R00798, EC 1.7.99.-). Catalysed by assimilatory nitrate reductase catalytic subunit: FZ934_24650; nitrate reductase (cytochrome): napA (FZ934_20460); nitrate reductase (cytochrome), electron transfer subunit: FZ934_20455.
* Alternative to step 1: Nitrate => Nitrite. 2 Ferrocytochrome + Nitrate <=> 2 Ferricytochrome + Nitrite + H2O (R03071, EC 1.9.6.1). Catalysed by nitrate reductase (cytochrome): napA.
(2) Nitrite => Nitric oxide. Nitric oxide + H2O + Ferricytochrome c <=> Nitrite + Ferrocytochrome c + H+ (R00783, EC 1.7.2.1). Catalysed by nitrite reductase (NO-forming): nirK (FZ934_20315). Alternatively: Nitric oxide + H2O + Oxidized azurin <=> Nitrite + Reduced azurin + H+ (R00785, EC 1.7.2.1). Catalysed by nitrite reductase (NO-forming): nirK.
(3) Nitric oxide => Nitrous oxide. 2 Nitric oxide + 2 Ferrocytochrome c + 2 H+ <=> Nitrous oxide + 2 Ferricytochrome c + H2O (R00294, EC 1.7.2.5). Catalysed by nitric oxide reductase subunit C: FZ934_20425; nitric oxide reductase subunit B: FZ934_20430.
(4) Nitrous oxide => Nitrogen. Nitrogen + 2 Ferricytochrome c + H2O <=> Nitrous oxide + 2 Ferrocytochrome c + 2 H+ (R02804, EC 1.7.2.4). Catalysed by nitrous-oxide reductase: FZ934_20680.

## Further reactions
* Nitrite => Ammonia. Ammonia + 3 NAD+ + 2 H2O <=> Nitrite + 3 NADH + 3 H+ (R00787, EC 1.7.1.4). Catalysed by nitrite reductase [NAD(P)H] small subunit: nirD (FZ934_24655); nitrite reductase [NAD(P)H] large subunit: FZ934_24660.

This pathway is Nitrogen cycle - Rhizobium grahamii.
KEGG pathway rgr01310
Class: Pathway map

This map is essentially the same as map00910 Nitrogen metabolism, but an emphasis here is how chemical compounds are transformed as a biogeochemical cycle and how different microorganisms are involved in specific transformation processes represented by KEGG module M numbers. They include: nitrogen fixation of converting atmospheric nitrogen to ammonia by diazotrophs, such as Rhizobium and Klebsiella, nitrification or oxidation of ammonia to nitrite and nitrate by denitrifying bacteria, such as Nitrosospira, denitrification or reduction of nitrate ultimately to molecular nitrogen by denitrifying bacteria, such as Pseudomonas, dissimilatory nitrate reduction from nitrate to ammonia by many bacteria including Enterobacteria, and annamox or anaerobic ammonium oxidation for conversion of nitrite and ammonium ion directly to molecular nitrogen by certain Planctomycetota. In the nitrogen cycle, eukaryotes are involved only in the energy-consuming assimilatory nitrate reduction. More details of organism groups responsible for each transformation step can be viewed from Taxonomy mapping.

## Modules complete in this genome
* Denitrification, nitrate => nitrogen (M00529)
* Assimilatory nitrate reduction, nitrate => ammonia (M00531)
